Reactions with no subsystem in Nocardia brasiliensis
Subsystem of 37326.9 (emmamglass/ProbioticsAndWomensHealth), a genome-scale metabolic model of Nocardia brasiliensis. It holds 125 reactions and 306 genes.
The model names genes by KEGG entries, such as gma:AciX8_2189. These are probably homologs, not this organism's own genes.

reaction | equation | compartment | EC | gene rule | PMID
Pled | 2 GTP <=> cdiGMP + 2 PPi + 2 H+ | cytosol | 2.7.7.65 | gma:AciX8_2189 or ppsc:EHS13_33865 or cap:CLDAP_13880 or llu:AKJ09_05235 or samy:DB32_004695 or mpy:Mpsy_1340 or nsa:Nitsa_1620 or tjr:TherJR_1765 or rhb:NY08_1527 or wsu:WS0414 or rcp:RCAP_rcc02634 or mbu:Mbur_1899 or rhp:LPB142_11775 or nmv:NITMOv2_0315 or cpaf:C6V80_04745 or ade:Adeh_0429 or wsu:WS0344 or ank:AnaeK_3557 or ase:ACPL_3942 or des:DSOUD_1479 or mnr:ACZ75_01145 or dpy:BA022_03125 or orm:HTY61_05640 or rpod:E0E05_07375 or bsed:DN745_08300 or ome:OLMES_3581 or ara:Arad_1885 or ros:CTJ15_09545 or wma:WM2015_2827 or gba:J421_2715 or jaj:EKL02_00150 or fra:Francci3_2523 or deu:DBW_1368 | -
Phosphodiesterase (Misleading) | H2O + cdiGMP <=> 5'-Phosphoguanylyl(3'->5')guanosine + H+ | cytosol | 3.1.4.52 | vcz:VAB027_2299 | -
N-Acetylmuramoyl-Ala amidohydrolase | N-Acetylmuramoyl-Ala + H2O <=> N-Acetyl-D-muramoate + L-Alanine | cytosol | 3.5.1.28 | noz:DMB37_21005 or non:NOS3756_29020 or bmyc:DJ92_603 or pbr:PB2503_13129 or roc:HF520_02550 or kzo:NCTC404_02059 or dtn:DTL3_1149 or micg:GJV80_20440 or cth:Cthe_0605 or car:cauri_1972 or nbr:O3I_032430 | -
Protein biosynthesis | 0.5 L-Alanine + 0.25 L-Arginine + 0.5 L-Asparagine + 0.5 L-Aspartate + 0.05 L-Cysteine + 0.25 L-Glutamine + 0.5 L-Glutamate + 0.5 Glycine + 0.05 L-Histidine + 0.5 L-Isoleucine + 0.5 L-Leucine + 0.5 L-Lysine + 0.25 L-Methionine + 0.5 L-Phenylalanine + 0.25 L-Proline + 0.5 L-Serine + 0.5 L-Threonine + 0.05 L-Tryptophan + 0.25 L-Tyrosine + 0.5 L-Valine + H2O + 20 ATP => Protein biosynthesis + 20 ADP + 20 Phosphate | cytosol | - | - | -
Biomass Reaction | 0.4 Protein biosynthesis + 0.15 RNA transcription + 0.05 DNA replication + 0.05 Lipid + 0.2 Cofactor Pool + 20 H2O + 20 ATP => Biomass + 20 ADP + 20 Phosphate | cytosol | - | - | -
Carnitine O-Acetyltransferase | Carnitine + Acetyl-CoA <=> O-Acetylcarnitine + CoA | cytosol | 2.3.1.7 | nbr:O3I_027055 or fsy:FsymDg_4262 | -
Aconitate Hydratase, Glyoxysome | Citrate <=> Isocitrate | cytosol | 4.2.1.3 | nbr:O3I_027580 | -
(R,R)-Tartrate Carboxy-Lyase (D-Glycerate-Forming) | H+ + Tartrate => Glycerate + CO2 | cytosol | 4.1.1.73 | nbr:O3I_030435 or nbr:O3I_016290 | -
Plastoquinol:oxidized-plastocyanin oxidoreductase | Plastoquinol-9 + 2 Oxidized plastocyanin <=> Plastoquinone A + 2 Reduced plastocyanin + 2 H+ | cytosol | 1.10.9.1 | bfa:Bfae_09350 or nsr:NS506_02730 | -
Plastoquinol:oxidized-plastocyanin oxidoreductase | Plastoquinol-1 + 2 Oxidized plastocyanin <=> Plastoquinone-1 + 2 H+ + 2 Reduced plastocyanin | cytosol | 1.10.9.1 | bfa:Bfae_09350 or nsr:NS506_02730 | -
dTDPglucose 4-epimerase | dTDPglucose <=> dTDP-galactose | cytosol | 5.1.3.2 | nfa:NFA_20820 or dbr:Deba_2140 or src:M271_02920 or nbr:O3I_038870 or sami:SAMIE_1017830 or dov:DSCO28_22000 or mtu:Rv0806c or nbr:O3I_029670 or erf:FIU90_05980 or kfl:Kfla_2495 or nbr:O3I_041325 or nbr:O3I_014110 | -
Dihydrolipoamide Dehydrogenase | Dihydrolipoamide + NAD <=> Lipoamide + NADH + H+ | cytosol | 1.8.1.4 | nbr:O3I_039495 or cbaa:SRAA_0982 or dru:Desru_3401 or nbr:O3I_019205 or mtim:DIR46_25620 | -
3-Methyl-2-Oxobutanoate:Lipoamide Oxidoreductase(Decarboxylating And Acceptor-2-Methylpropanoylating) | H+ + 3-Methyl-2-oxobutanoate + Lipoamide => S-(2-Methylpropionyl)-dihydrolipoamide + CO2 | cytosol | 1.2.4.4 | stq:Spith_2022 or phm:PSMK_10410 or sta:STHERM_c19760 or nbr:O3I_027940 or app:CAP2UW1_1243 or sfc:Spiaf_2502 | -
2-oxoisovalerate dehydrogenase, putative / 3-methyl-2-oxobutanoate dehydrogenase, putative / branched-chain alpha-keto acid dehydrogenase E1 alpha subunit, putative | 2-Oxo-3-methylvalerate + H+ + Lipoamide <=> S-(2-Methylbutanoyl)-dihydrolipoamide + CO2 | cytosol | 1.2.4.4 | stq:Spith_2022 or phm:PSMK_10410 or sta:STHERM_c19760 or nbr:O3I_027940 or app:CAP2UW1_1243 or sfc:Spiaf_2502 | -
PYRUVATEDECARB-RXN | Pyruvate + H+ + Lipoamide => CO2 + S-Acetyldihydrolipoamide | cytosol | 1.2.4.1 | nbr:O3I_005975 or nbr:O3I_010885 or nbr:O3I_019200 or nbr:O3I_005970 or nbr:O3I_015925 or nbr:O3I_019195 | -
Methanol Hydrogen Peroxide Oxidoreductase | Methanol + H2O2 => 2 H2O + Formaldehyde | cytosol | 1.11.1.21, 1.11.1.6, 1.11.1.7 | rsa:RSal33209_0845 or nbr:O3I_018595 or nbr:O3I_032795 or nbr:O3I_014530 or nbr:O3I_021945 or nbr:O3I_001640 | -
Monocarboxylic acid amide amidohydrolase | Monocarboxylic acid amide + H2O <=> NH3 + Carboxylic acid | cytosol | 3.5.1.4 | nbr:O3I_007025 or nbr:O3I_019410 or nbr:O3I_016470 or nbr:O3I_007665 or nbr:O3I_022955 or nbr:O3I_020595 or nbr:O3I_002170 or lagg:B0E33_10030 or nbr:O3I_009705 | -
2-Acylglycerol Acylhydrolase | 2-Glyceride + H2O <=> Carboxylic acid + H+ + Glycerol | cytosol | 3.1.1.23 | pdr:H681_15950 | -
cardiolipin synthase (periplasmic, n-C18:0) | 2 Phosphatidylglycerol dioctadecanoyl <=> Glycerol + cardiolipin tetraoctadecanoyl | cytosol | - | - | -
cardiolipin hydrolase (periplasm, n-C18:0) | cardiolipin tetraoctadecanoyl + H2O <=> 1,2-dioctadecanoyl-sn-glycerol 3-phosphate + Phosphatidylglycerol dioctadecanoyl | cytosol | - | - | -
Phospholipase A1 (phosphatidate, n-C18:0) (periplasm) | H2O + 1,2-dioctadecanoyl-sn-glycerol 3-phosphate <=> ocdca + 2-octadecanoyl-sn-glycerol 3-phosphate + H+ | cytosol | 3.1.1.32 | - | -
Lysophospholipase L2 (2-acylglycerophosphotidate, n-C18:0) | H2O + 2-octadecanoyl-sn-glycerol 3-phosphate <=> 2 H+ + Glycerol-3-phosphate + ocdca | cytosol | 3.1.1.5 | - | -
Phosphatidylglycerol synthase (n-C16:0) | CDP-1,2-dihexadecanoylglycerol + Glycerol-3-phosphate <=> Phosphatidylglycerophosphate dihexadecanoyl + CMP | cytosol | 2.7.8.5 | - | -
Lipid composition | 0.005 Phosphatidylglycerophosphate ditetradecanoyl + 0.005 Diglucosyl-1,2 dipalmitoylglycerol + 0.005 Diglucosyl-1,2 dimyristoylglycerol + 0.005 Monoglucosyl-1,2 dipalmitoylglycerol + 0.005 Monoglucosyl-1,2 dimyristoylglycerol + 0.005 Phosphatidylglycerophosphate dihexadecanoyl + 0.005 Phosphatidylglycerol dioctadecanoyl => Lipid | cytosol | - | - | -
Phosphatidylglycerol synthase (n-C14:0) | CDP-1,2-ditetradecanoylglycerol + Glycerol-3-phosphate <=> CMP + Phosphatidylglycerophosphate ditetradecanoyl | cytosol | 2.7.8.5 | - | -
myristoyl-glycerol-3-phosphate O-acyltransferase | Glycerol-3-phosphate + Myristoyl-CoA <=> 1-tetradecanoyl-sn-glycerol 3-phosphate + CoA | cytosol | 2.3.1.15 | - | -
myristoyl-1-acylglycerol-3-phosphate O-acyltransferase | H+ + Myristoyl-CoA + 1-tetradecanoyl-sn-glycerol 3-phosphate <=> CoA + 1,2-ditetradecanoyl-sn-glycerol 3-phosphate | cytosol | 2.3.1.51 | - | -
diacylglycerol kinase (n-C14:0) | 1,2-Diacyl-sn-glycerol ditetradecanoyl + ATP <=> 1,2-ditetradecanoyl-sn-glycerol 3-phosphate + ADP | cytosol | 2.7.1.107 | - | -
CDP-Diacylglycerol pyrophostatase (n-C14:0) | CDP-1,2-ditetradecanoylglycerol + H2O <=> CMP + H+ + 1,2-ditetradecanoyl-sn-glycerol 3-phosphate | cytosol | 3.6.1.26 | - | -
Lysophospholipase L2 (2-acylglycerophosphotidate, n-C16:0) | 2-hexadecanoyl-sn-glycerol 3-phosphate + H2O <=> 2 H+ + Glycerol-3-phosphate + Palmitate | cytosol | 3.1.1.5 | - | -
Phospholipase A1 (phosphatidate, n-C16:0) (periplasm) | H2O + 1,2-dihexadecanoyl-sn-glycerol 3-phosphate <=> H+ + Palmitate + 2-hexadecanoyl-sn-glycerol 3-phosphate | cytosol | 3.1.1.32 | - | -
fatty acid synthase (n-C18:0) | 2 NADPH + 3 H+ + Malonyl-CoA + Palmitate => H2O + 2 NADP + CoA + CO2 + ocdca | cytosol | - | - | -
ATP:adenylylsulfate 3'-phosphotransferase | Adenylylselenate + ATP <=> 3'-Phosphoadenylylselenate + ADP + H+ | cytosol | 2.7.1.25 | nbr:O3I_017295 or oca:OCAR_7391 or aol:S58_11700 or alus:STSP2_00020 or bbt:BBta_6984 or rpc:RPC_4017 or rpa:RPA0753 | -
ferreirin:NADP+ oxidoreductase | Dehydroferreirin + NADPH + 2 H+ <=> Ferreirin + NADP | cytosol | 1.3.1.45 | gph:GEMMAAP_18285 | -
2-Propyn-1-al:NAD+ oxidoreductase | 2-Propyn-1-al + H2O + NAD <=> Propynoate + NADH + 2 H+ | cytosol | 1.2.1.3 | anc:GBB76_12580 or bme:BMEII0141 or anx:ACH33_13110 or nbr:O3I_040760 or cgd:CR3_4330 or sld:T261_0279 or nbr:O3I_005735 or nbr:O3I_020155 | -
rxn07391 | beta-Carotene => Isorenieratene + 8 H+ | cytosol | - | nno:NONO_c03010 or nbr:O3I_023370 or nbr:O3I_017735 or hoh:Hoch_2162 | -
O3-Acetyl-L-serine acetate-lyase (adding hydrogen sulfide) | H2S2O3 + O-Acetyl-L-serine + trdrd <=> Acetate + H+ + Sulfite + L-Cysteine + trdox | cytosol | 2.5.1.47, 2.5.1.49 | nfa:PNF1_240 or pfla:Pflav_073950 or nbr:O3I_005195 or nbr:O3I_008875 or nbr:O3I_012285 or noz:DMB37_17480 | -
Citrate Oxaloacetate-Lyase (Forming Acetate From The Pro-S Carboxymethyl Group Of Citrate) | Citrate <=> Acetate + Oxaloacetate | cytosol | 4.1.3.6 | nbr:O3I_037985 or rxy:Rxyl_2830 or nbr:O3I_035695 | -
Hydrogen Sulfide Nadp Oxidoreductase | 3 H2O + NADP + H2S <=> NADPH + 5 H+ + Sulfite | cytosol | - | goh:B932_2991 or bmyc:DJ92_1849 or git:C6V83_07625 or nbr:O3I_038605 | -
O-Succinylhomoserine (Thiol)-Lyase | L-Cysteine + O-Succinyl-L-homoserine => Succinate + H+ + Cystathionine | cytosol | 2.5.1.48 | nbr:O3I_036460 | -
NADH:(quinone-acceptor) oxidoreductase | Vitamin K + NADH + H+ <=> Reduced Vitamin K + NAD | cytosol | 1.6.5.2 | stq:Spith_0617 or emg:BBD33_11400 or dat:HRM2_16600 or sfk:KY5_6107 or nbr:O3I_019540 or rte:GSU10_02995 or asd:AS9A_4209 or spav:Spa2297_23935 or rhn:AMJ98_PD00160 or dpi:BN4_11775 or nbr:O3I_010235 or esj:SJ05684_b55300 or sro:Sros_2210 or mhi:Mhar_1480 or kra:Krad_2655 or noz:DMB37_18275 or nod:FOH10_10695 or hfr:G5S34_05770 | -
Se-Adenosylselenohomocysteine hydrolase | Se-Adenosylselenohomocysteine + H2O <=> Selenohomocysteine + Adenosine | cytosol | 3.3.1.1 | nbr:O3I_021610 or nbr:O3I_035115 or osp:Odosp_1429 | -
L-Serine hydro-lyase (adding homocysteine) | L-Serine + Selenohomocysteine <=> H2O + Selenocystathionine | cytosol | 4.2.1.22 | nbr:O3I_036500 or rbar:AWN76_004310 or nbr:O3I_012920 or nbr:O3I_036905 | -
Selenocystathionine Lysteine-lyase (deaminating) | Selenocystathionine + H2O <=> Selenocysteine + NH3 + 2-Oxobutyrate | cytosol | 4.4.1.1 | nah:F5544_22930 | -
(S)-2-Aceto-2-hydroxybutanoate pyruvate-lyase (carboxylating) | 2-Oxobutyrate + 2-Hydroxyethyl-ThPP <=> TPP + 2-Aceto-2-hydroxybutanoate | cytosol | 2.2.1.6 | nbr:O3I_031915 or nbr:O3I_017165 or nbr:O3I_014275 or nbr:O3I_031910 or nbr:O3I_041035 | -
(S)-2-Acetolactate pyruvate-lyase (carboxylating) | Pyruvate + 2-Hydroxyethyl-ThPP <=> TPP + (2S)-2-hydroxy-2-methyl-3-oxobutanoate | cytosol | 2.2.1.6 | nbr:O3I_031915 or nbr:O3I_017165 or nbr:O3I_014275 or nbr:O3I_031910 or nbr:O3I_041035 | -
2-Acetolactate pyruvate-lyase (carboxylating) | Pyruvate + 2-Hydroxyethyl-ThPP <=> TPP + ALCTT | cytosol | 2.2.1.6 | nbr:O3I_031915 or nbr:O3I_017165 or nbr:O3I_014275 or nbr:O3I_031910 or nbr:O3I_041035 | -
CTP:tRNA cytidylyltransferase | CTP + tRNA with a 3' cytidine <=> tRNA with a 3' CC + PPi + H+ | cytosol | 2.7.7.72 | thef:E1B22_04225 or gfo:GFO_2283 or mar:MAE_32190 | -
ATP:tRNA adenylyltransferase | tRNA with a 3' CC + ATP <=> tRNA with a 3' CCA end + PPi + H+ | cytosol | 2.7.7.72 | thef:E1B22_04225 or gfo:GFO_2283 or mar:MAE_32190 | -
Cyanoglycoside glucohydrolase | Cyanoglycoside + H2O <=> Cyanohydrin + D-Glucose | cytosol | 3.2.1.21 | noz:DMB37_15270 or mfol:DXT68_14260 or nbr:O3I_041520 or nbr:O3I_001625 or now:GBF35_11770 or nbr:O3I_020315 or cgo:Corgl_0316 | -
B-Galactosidase | Galactose + D-Glucose => LACT + H2O | cytosol | 3.2.1.108, 3.2.1.23 | lrs:PX52LOC_03356 | -
glutathione-disulfide reductase | NADH + H+ + Oxidized glutathione <=> NAD + 2 GSH | cytosol | 1.8.1.7 | mzh:Mzhil_1631 | -
Sterol Nadph Oxygen Oxidoreductase 14 Methyl Cleaving | 2 Obtusifoliol + 2 NADPH + 3 O2 => 2 delta8,14 -Sterol + 2 H2O + 2 NADP + 2 Formate + 4 H+ | cytosol | - | mrm:A7982_00879 or sini:GT972_07865 or mit:OCO_10820 or nbr:O3I_020205 or mca:MCA2711 or kak:Kalk_07360 | -
Lanosterol Nadph Oxygen Oxidoreductase 14 Methyl Cleaving | 2 Lanosterol + 2 NADPH + 3 O2 => 2 4,4-Dimethyl-5alpha-cholesta-8,14,24-trien-3beta-ol + 2 H2O + 2 NADP + 2 Formate + 4 H+ | cytosol | - | mrm:A7982_00879 or sini:GT972_07865 or mit:OCO_10820 or nbr:O3I_020205 or mca:MCA2711 or kak:Kalk_07360 | -
1.3.1.10-RXN | Acyl-[acyl-carrier protein] + NADP <=> trans-2,3-Dehydroacyl-[acyl-carrier protein] + NADPH + H+ | cytosol | 1.3.1.10, 1.3.1.104, 1.3.1.39 | nbr:O3I_026240 or caba:SBC2_30110 | -
R05659 | 2-Inosose => D-2,3-Diketo 4-deoxy-epi-inositol + H2O | cytosol | - | smq:SinmeB_5932 or woc:BA177_04040 or nbr:O3I_031825 | -
Atp:L-Selenomethione S-Adenosyltransferase | H2O + ATP + Selenomethionine <=> Se-Adenosylselenomethionine + Phosphate + PPi + H+ | cytosol | 2.5.1.6 | nbr:O3I_028210 | -
(5-L-Glutamyl)-Peptide:Se-Methylselenocysteine 5-Glutamyltransferase | (5-L-Glutamyl)-peptide + Se-Methylselenocysteine <=> 5-L-Glutamyl-Se-methylselenocysteine + Peptide | cytosol | 2.3.2.2 | nbr:O3I_013190 or nbr:O3I_021225 or nbr:O3I_028090 or amd:AMED_0106 or hpaz:K756_11830 | -
gamma-glutamyltranspeptidase family protein | Leukotriene C4 + H2O <=> LTD4 + 2-Aminoglutaric acid | cytosol | 2.3.2.2 | nbr:O3I_013190 or nbr:O3I_021225 or nbr:O3I_028090 or amd:AMED_0106 or hpaz:K756_11830 | -
Gamma Glutamyl Beta Aminopropiononitrile Amidohydrolase | 2-Aminoglutaric acid + H+ + L-3-Cyanoalanine => gamma-Glutamyl-3-aminopropiononitrile + H2O + CO2 | cytosol | - | nbr:O3I_013190 or nbr:O3I_021225 or nbr:O3I_028090 or amd:AMED_0106 or hpaz:K756_11830 | -
2-Methyl-3-oxopropanoate:NAD+ oxidoreductase (CoA-propanoylating) | 3-Oxo-2-methylpropanoate + NAD + CoA <=> NADH + CO2 + Propionyl-CoA | cytosol | 1.2.1.27 | nbr:O3I_006095 or nbr:O3I_030605 | -
2-dehydro-L-idonate:NADP+ 5-oxidoreductase | 2-Dehydro-D-galactonate + NADP <=> 2,5-diketo-D-gluconate + NADPH + H+ | cytosol | 1.1.1.274 | nbr:O3I_003780 | -
rxn03282 | 5beta-Cholestane-3alpha,7alpha,26-triol + NAD <=> NADH + H+ + 3alpha,7alpha-Dihydroxy-5beta-cholestan-26-al | cytosol | 1.1.1.1 | btk:BT9727_0165 or nah:F5544_32240 or bxe:Bxe_C1266 or bpe:BP0777 | -
3alpha,7alpha-Dihydroxy-5beta-cholestan-26-al:NAD+ oxidoreductase | 3alpha,7alpha-Dihydroxy-5beta-cholestan-26-al + H2O + NAD <=> 3alpha,7alpha-Dihydroxy-5beta-cholestanate + NADH + 2 H+ | cytosol | 1.2.1.3 | anc:GBB76_12580 or bme:BMEII0141 or anx:ACH33_13110 or nbr:O3I_040760 or cgd:CR3_4330 or sld:T261_0279 or nbr:O3I_005735 or nbr:O3I_020155 | -
(FeFe)-hydrogenase | 2 H+ + 2 Reducedferredoxin <=> 2 Oxidizedferredoxin + H2 | cytosol | 1.12.7.2, 1.12.99.- | nth:Nther_0884 or mla:Mlab_0957 or bih:BIP78_0246 or ppd:Ppro_3524 | -
2-oxoglutarate synthase | CO2 + H+ + Succinyl-CoA + Reducedferredoxin <=> CoA + 2-Oxoglutarate + Oxidizedferredoxin | cytosol | 1.2.7.3 | nbr:O3I_028530 or nbr:O3I_028535 | -
Hydrogen-sulfide:ferredoxin oxidoreductase | 7 H+ + Selenite + 6 Reducedferredoxin <=> 3 H2O + Selenide + 6 Oxidizedferredoxin | cytosol | 1.8.7.1 | nbr:O3I_009520 | -
Zeta Carotene Hydrogen Donor Oxygen Oxidoreductase | Neurosporene + H2 => zeta-Carotene | cytosol | - | pbh:AAW51_2467 or nbr:O3I_011555 or nbr:O3I_001515 or nbr:O3I_023390 | -
(3R)-3-hydroxyacyl-CoA hydro-lyase | (R)-3-Hydroxyacyl-CoA <=> H2O + trans-2-Enoyl-CoA | cytosol | 4.2.1.119 | htu:Htur_2338 or pcay:FRD00_09620 or nmg:Nmag_3411 or naj:B1756_11370 or nas:GCU68_16465 | -
7,8-Dihydrobiopterin:NADP+ oxidoreductase | 7,8-Dihydrobiopterin + NADP <=> Sepiapterin + NADPH + H+ | cytosol | 1.1.1.153 | hoh:Hoch_4302 | -
All-Trans-8'-Apo-Beta-Carotenal:Oxygen 15,15'-Oxidoreductase (Bond-Cleaving) | 8'-Apo-beta-caroten-8'-al + O2 => (2E,4E,6E)-2,6-Dimethylocta-2,4,6-trienedial + Retinal | cytosol | 1.13.11.75, 1.14.99.41 | glj:GKIL_0836 or gvi:gll3689 or cya:CYA_1068 or msm:MSMEG_1564 or nbr:O3I_034185 | -
choline oxidase | H2O + 2 O2 + Choline => 2 H2O2 + H+ + BET | cytosol | 1.1.3.17 | nbr:O3I_018420 | -
N-acyl-L-homoserine-lactone lactonohydrolase | N-Acyl-L-homoserine lactone + H2O <=> N-Acyl-L-homoserine + H+ | cytosol | 3.1.1.81 | nco:AAW31_14970 or mmar:MODMU_2622 or byi:BYI23_B015260 or aab:A4R43_29775 or rpod:E0E05_09025 | -
Fructokinase | ATP + D-Fructose <=> ADP + H+ + D-fructose-6-phosphate | cytosol | 2.7.1.1, 2.7.1.4 | micg:GJV80_01630 | -
acetyl-CoA:phosphinothricin N-acetyltransferase | L-2-Amino-4-(hydroxymethylphosphinyl)butanoate + Acetyl-CoA <=> N-Acetylphinothricin + CoA + H+ | cytosol | 2.3.1.183 | stp:Strop_0082 or mmw:Mmwyl1_0488 | -
3'(2'),5'-BISPHOSPHATE-NUCLEOTIDASE-RXN | H2O + Adenosine 3-5-bisphosphate => Phosphate + AMP | cytosol | 3.1.3.7 | nbr:O3I_030975 or nbr:O3I_035675 or kst:KSMBR1_2007 or nbr:O3I_030525 or dal:Dalk_2742 | -
Udp Glucose Nad 6 Oxidoreductase | H2O + NAD + UDP-glucose => UDPglucuronate + NADH + 4 H+ | cytosol | - | nbr:O3I_015705 or nbr:O3I_040395 | -
4-amino-4-deoxy-alpha-L-arabinopyranosyl ditrans,octacis-undecaprenyl phosphate:KDO2-lipid A 4-amino-4-deoxy-alpha-L-arabinopyranosyltransferase | kdo2-lipid a + Undecaprenyl phosphate alpha-L-Ara4N <=> alpha-Kdo-(2->4)-alpha-Kdo-(2->6)-[4-P-L-Ara4N]-lipid A + (2Z,6Z,10Z,14Z,18Z,22Z,26Z,30Z,34E,38E)-3,7,11,15,19,23,27,31,35,39,43-undecamethyltetratetraconta-2,6,10,14,18,22,26,30,34,38,42-undecaen-1-yl phosphate | cytosol | 2.4.2.43 | rba:RB13211 | -
Undecaprenyl Phosphate-Alpha-L-Ara4N Transferase | Lipid IV(A) + Undecaprenyl phosphate alpha-L-Ara4N <=> Lipid IIA + (2Z,6Z,10Z,14Z,18Z,22Z,26Z,30Z,34E,38E)-3,7,11,15,19,23,27,31,35,39,43-undecamethyltetratetraconta-2,6,10,14,18,22,26,30,34,38,42-undecaen-1-yl phosphate | cytosol | 2.4.2.43 | rba:RB13211 | -
Undecaprenyl Phosphate-Alpha-L-Ara4N Transferase | kdo2-lipid iva + Undecaprenyl phosphate alpha-L-Ara4N <=> 4'-alpha-L-Ara4N-alpha-KDO-(2->4)-alpha-KDO-(2->6)-lipid IVA + (2Z,6Z,10Z,14Z,18Z,22Z,26Z,30Z,34E,38E)-3,7,11,15,19,23,27,31,35,39,43-undecamethyltetratetraconta-2,6,10,14,18,22,26,30,34,38,42-undecaen-1-yl phosphate | cytosol | 2.4.2.43 | rba:RB13211 | -
UDP-glucose:ditrans,octacis-undecaprenyl-phosphate glucose phosphotransferase | (2Z,6Z,10Z,14Z,18Z,22Z,26Z,30Z,34E,38E)-3,7,11,15,19,23,27,31,35,39,43-undecamethyltetratetraconta-2,6,10,14,18,22,26,30,34,38,42-undecaen-1-yl phosphate + UDP-glucose <=> alpha-D-Glucopyranosyl-diphospho-ditrans,octacis-undecaprenol + UMP | cytosol | 2.7.8.31 | hni:W911_04430 or psd:DSC_07625 | -
Acyl-CoA:methylmalonyl-CoA C-acyltransferase (decarboxylating, oxoacyl- and enoyl-reducing) | NADPH + 4 H+ + L-methylmalonyl-CoA + Acyl-CoA <=> Multi-methyl-branched acyl-CoA + H2O + NADP + CoA + CO2 | cytosol | 2.3.1.111 | mce:MCAN_11921 or srt:Srot_0318 or mgro:FZ046_08050 or mshg:MSG_01621 or cpra:CPter91_5287 or fal:FRAAL1289 or mfj:MFLOJ_16850 | -
Nicotinate Nucleotide Pyrophosphate Phosphoribosyltransferase Carboxylating | 3 Quinolinate + H+ + 5 PRPP => 13 CO + 6 PPi + 3 Nicotinate ribonucleotide | cytosol | - | nbr:O3I_012210 | -
Dolichyl-phosphate-D-mannose:protein O-D-mannosyltransferase | Protein serine + Dolichyl phosphate D-mannose <=> O-D-Mannosylprotein + H+ + Dolichyl phosphate | cytosol | 2.4.1.109 | nbr:O3I_037130 or nbr:O3I_020605 or gim:F1728_17800 | -
tRNA-guanine:queuine tRNA-ribosyltransferase | Base Q + tRNA guanine <=> tRNA queuine + Guanine | cytosol | 2.4.2.29 | dex:HWD60_19000 or nbr:O3I_001170 | -
Glucose 6-Phosphate Dehydrogenase (G6P-A) | NADP + 6-O-phosphonato-alpha-D-glucopyranose <=> NADPH + H+ + 6-phospho-D-glucono-1-5-lactone | cytosol | 1.1.1.49 | nbr:O3I_027925 | -
UDP-N-acetyl-D-glucosamine:protein-O-beta-N-acetyl-D-glucosaminyl transferase | [Protein]-L-serine + UDP-N-acetylglucosamine <=> [Protein]-3-O-(N-acetyl-D-glucosaminyl)-L-serine + UDP | cytosol | 2.4.1.255 | maes:Ga0123461_0180 or bfz:BAU07_15440 | -
R04592 | FAD + (25S)-3alpha,7alpha,12alpha-Trihydroxy-5beta-cholestan-26-oyl-CoA <=> FADH2 + 3alpha,7alpha,12alpha-Trihydroxy-5beta-cholest-24-enoyl-CoA | cytosol | 1.3.99.- | mjl:Mjls_4688 or mva:Mvan_2342 or mlb:MLBr02563 | -
rxn03129 | 3alpha,7alpha-Dihydroxy-5beta-cholestanoyl-CoA + FAD <=> 3alpha,7alpha-Dihydroxy-5beta-cholest-24-enoyl-CoA + FADH2 | cytosol | 1.3.99.- | mjl:Mjls_4688 or mva:Mvan_2342 or mlb:MLBr02563 | -
R07981_c | 2 1,3,7-Trimethyluric acid + 2 H2O + 3 O2 + 4 H+ => 2 3,6,8-Trimethylallantoin + 2 CO2 + 2 H2O2 | cytosol | - | nbr:O3I_039235 or nbr:O3I_016180 | -
Acylphosphatase | H2O + 1,3-Bisphospho-D-glycerate => Phosphate + H+ + 3-Phosphoglycerate | cytosol | 3.6.1.7 | nbr:O3I_031385 | -
Reduced-Riboflavin:Nad+ Oxidoreductase | NADH + 2 H+ + Riboflavin <=> Reduced riboflavin + NAD | cytosol | 1.5.1.30, 1.5.1.41 | lde:LDBND_1905 | -
Fadh2:Nad+ Oxidoreductase | NADH + FAD + H+ <=> NAD + FADH2 | cytosol | 1.5.1.37 | lde:LDBND_1905 | -
ATP:N-acetyl-D-glucosamine 1-phosphotransferase | ATP + N-Acetyl-beta-D-glucosamine <=> 2-acetamido-2-deoxy-1-O-phosphonato-alpha-D-glucopyranose + ADP + H+ | cytosol | 2.7.1.162 | mbas:ALGA_0544 | -
R05617_c | 37 1-4-Dihydroxy-2-naphthoate + 14 Farnesylfarnesylgeraniol <=> 27 CO2 + 14 PPi + 135 H+ + 47 2dmmq7 | cytosol | - | doe:DENOEST_3419 or kphy:AOZ06_18140 or nbr:O3I_007375 or nbr:O3I_038690 | -
Histidinol dehydrogenase | H2O + 2 NAD + L-Histidinol <=> 2 NADH + 3 H+ + L-Histidine | cytosol | 1.1.1.23 | nbr:O3I_012315 | -
Os03g0599800 protein | UDP-L-arabinofuranose <=> UDP-L-arabinose | cytosol | 5.4.99.30 | nbr:O3I_000685 | -
GDP-mannose:GlcA-beta-(1->2)-D-Man-alpha-(1->3)-D-Glc-beta-(1->4)-D-Glc-alpha-1-diphospho-ditrans,octacis-undecaprenol 4-beta-mannosyltransferase | D-GlcA-beta-(1->2)-D-Man-alpha-(1->3)-D-Glc-beta-(1->4)-D-Glc-alpha-1-diphospho-ditrans,octacis-undecaprenol + GDP-mannose <=> D-Man-beta-(1,4)- GlcA-beta-(1,2)-D-Man-alpha-(1,3)-D-Glc-beta-(1,4)-Glc-alpha-1-diphosphoundecaprenol + GDP | cytosol | 2.4.1.251 | aez:C3E78_02035 | -
(2E,6E)-Farnesyl-Diphosphate Diphosphate-Lyase (Adding Water;Acetone-Geosmin-Forming) | 2 H2O + Farnesyldiphosphate => PPi + H+ + Acetone + Geosmin | cytosol | 4.2.3.- | sfk:KY5_6300 | -
L-Phenylalanine,Tetrahydrobiopterin:Oxygen Oxidoreductase(4-Hydroxylating) | O2 + L-Phenylalanine + Tetrahydrobiopterin => L-Tyrosine + 4a-Hydroxytetrahydrobiopterin | cytosol | 1.14.16.1 | nbr:O3I_005335 | -
4a-hydroxytetrahydrobiopterin hydro-lyase | 4a-Hydroxytetrahydrobiopterin <=> Dihydrobiopterin + H2O | cytosol | 4.2.1.96 | celh:GXP71_02240 or cart:PA27867_1125 or lxl:KDY119_02137 or nbr:O3I_035960 | -
Protein N6 Octanoyl Lysine Sulfur Sulfurtransferase | 2 S + S-Adenosyl-L-methionine + Protein N6-(octanoyl)lysine <=> Protein N6-(lipoyl)lysine + L-Methionine + H+ + 5'-Deoxyadenosine | cytosol | - | nbr:O3I_011290 | -
Purine-Nucleoside:Phosphate Ribosyltransferase | Purine + Ribose 1-phosphate => Nebularine + Phosphate | cytosol | 2.4.2.1 | nbr:O3I_005465 | -
[enzyme]-S-sulfanylcysteine:tRNA-uridine sulfurtransferase(ATP-hydrolysing) | tRNA uridine + C15812 + ATP <=> tRNA containing s2U + C15811 + PPi + AMP | cytosol | 2.8.1.4 | nbr:O3I_032305 | -
6-Phospho-Beta-D-Glucosyl-(1->4)-D-Glucose 6-Phosphoglucohydrolase | cellobiose 6-phoshate + H2O <=> beta-D-Glucose + beta-D-Glucose 6-phosphate | cytosol | 3.2.1.86 | nbr:O3I_014495 | -
Acetaldehyde oxime hydro-lyase | Aldoxime <=> H2O + R-CN | cytosol | 4.99.1.5 | noh:G5V57_16060 | -
Geranylgeranyl Reductase | NADPH + 5 H+ + Geranylgeranyl diphosphate <=> NADP + Phytyl diphosphate | cytosol | - | met:M446_3712 | -
4-Carboxy-4-hydroxy-2-oxoadipate hydro-lyase | 4-Carboxy-4-hydroxy-2-oxoadipate <=> 4-Carboxy-2-oxo-3-hexenedioate + H2O | cytosol | 4.2.1.80 | nbr:O3I_002620 | -
rxn02425 | H2O + L-methylmalonyl-CoA => CoA + H+ + Methylmalonate | cytosol | - | ssx:SACTE_1911 | -
Malate Oxidase | O2 + L-Malate => H2O2 + Oxaloacetate | cytosol | 1.1.3.3 | nbr:O3I_030700 | -
4-(phosphonooxy)threonine:NAD oxidoreductase | NAD + 4-(Phosphonooxy)-threonine => NADH + CO2 + 3-Amino-2-oxopropyl phosphate | cytosol | 1.1.1.262 | rhj:HZY79_12550 | -
DNA replication | dATP + 0.5 dCTP + TTP + 0.5 dGTP + 4 ATP + H2O => DNA replication + 4 ADP + 4 Phosphate + PPi | cytosol | - | - | -
RNA transcription | 0.5 CTP + 0.5 UTP + 2 ATP + 0.5 GTP + H2O => RNA transcription + 2 ADP + 2 Phosphate + PPi | cytosol | - | - | -
diacylglycerol kinase (n-C16:0) | 1,2-Diacyl-sn-glycerol dihexadecanoyl + ATP <=> 1,2-dihexadecanoyl-sn-glycerol 3-phosphate + ADP | cytosol | 2.7.1.107 | - | -
CDP-diacylglycerol synthetase (n-C16:0) | CTP + 1,2-dihexadecanoyl-sn-glycerol 3-phosphate <=> PPi + H+ + CDP-1,2-dihexadecanoylglycerol | cytosol | 2.7.7.41 | - | -
Cofactor Pool | 0.005 Mn2+ + 0.005 Na+ + 0.005 Ca2+ + 0.005 K+ + 0.005 BIOT + 0.005 PAN + 0.005 Pyridoxol + 0.005 Folate + 0.005 Nicotinamide + 0.005 ABEE + 0.005 Riboflavin + 0.005 Thiamin + 0.005 Co2+ + 0.005 Mg + 0.005 Fe2+ + 0.005 Cl- + 0.005 Acetyl-CoA + 0.0005 CoA + 0.0005 FAD + 0.005 NAD + 0.005 NADH + 0.005 NADP + 0.005 NADPH + 0.005 ATP + 0.005 ADP + 0.5 Phosphate + 0.005 PPi + 0.005 GTP + 0.005 GDP => Cofactor Pool | cytosol | - | - | -
Sodium Pump | 3 Na+ [extracellular] + H2O [extracellular] + ATP [cytosol] + 2 K+ [extracellular] <=> ADP [cytosol] + Phosphate [cytosol] + H+ [cytosol] + 2 K+ [cytosol] + 3 Na+ [cytosol] | several | 3.6.3.9, 7.2.2.l | - | -
palmitoyl-UDP-glucosyltransferase (monoglucosyl) | UDP-glucose + 1,2-Diacyl-sn-glycerol dihexadecanoyl <=> UDP + Monoglucosyl-1,2 dipalmitoylglycerol | cytosol | - | - | -
palmitoyl-UDP-glucosyltransferase (diglucosyl) | UDP-glucose + Monoglucosyl-1,2 dipalmitoylglycerol <=> UDP + Diglucosyl-1,2 dipalmitoylglycerol | cytosol | - | - | -
myristoyl-UDP-glucosyltransferase (monoglucosyl) | UDP-glucose + 1,2-Diacyl-sn-glycerol ditetradecanoyl <=> UDP + Monoglucosyl-1,2 dimyristoylglycerol | cytosol | - | - | -
myristoyl-UDP-glucosyltransferase (diglucosyl) | UDP-glucose + Monoglucosyl-1,2 dimyristoylglycerol <=> UDP + Diglucosyl-1,2 dimyristoylglycerol | cytosol | - | - | -
Nitrite:(acceptor) oxidoreductase | Nitrite + 2 Cytochrome c3+ + H2O <=> 2 Cytochrome c2+ + Nitrate + 3 H+ | cytosol | 1.7.99.4 | noz:DMB37_02490 or nbr:O3I_022165 or mtuc:J113_12080 or mtu:Rv1736c or nbr:O3I_008240 or cwo:Cwoe_1488 or nbr:O3I_034745 or nbr:O3I_034755 or nbr:O3I_022175 | -
Cytochrome C Oxidase | O2 + 4 H+ + 4 Cytochrome c2+ <=> 2 H2O + 4 Cytochrome c3+ | cytosol | 1.7.2.1, 1.9.3.1 | nbr:O3I_011495 or nbr:O3I_022135 or cqf:GBG65_17490 or nbr:O3I_011390 or nbr:O3I_034450 or noz:DMB37_11110 | -
biotin carboxylase | ATP + H2CO3 + Holo-[carboxylase] <=> Carboxybiotin-carboxyl-carrier protein + ADP + Phosphate + H+ | cytosol | 6.3.4.14 | nbr:O3I_005780 or fal:FRAAL3198 or nbr:O3I_037970 | -
Acetyl-Coa Carboxylase (Biotin-Dependent) | Acetyl-CoA + Carboxybiotin-carboxyl-carrier protein <=> Malonyl-CoA + Holo-[carboxylase] | cytosol | 6.4.1.2 | lfr:LC40_0226 or nbr:O3I_010910 | -